One subsystem of Roseibium_suaedae (AuReMe/HoloInteract), a genome-scale metabolic model of Roseibium suaedae: 5 reactions and 5 genes.

reaction | equation | compartment | EC | gene rule | PMID
NAD(+) diphosphatase | NAD+ + H2O => AMP + β-nicotinamide D-ribonucleotide + 2 H+ | cytosol | - | BUA94_RS00750 | -
bifunctional metallophosphatase/5'-nucleotidase | β-nicotinamide D-ribonucleotide + H2O => 1-(β-D ribofuranosyl)nicotinamide + phosphate | cytosol | - | BUA94_RS04900 | -
nicotinate phosphoribosyltransferase | nicotinate + 5-phospho-α-D-ribose 1-diphosphate + ATP + H2O => β-nicotinate D-ribonucleotide + diphosphate + ADP + phosphate | cytosol | - | BUA94_RS20925 | -
nicotinate-nucleotide adenylyltransferase | β-nicotinate D-ribonucleotide + ATP + H+ => nicotinate adenine dinucleotide + diphosphate | cytosol | - | BUA94_RS01385 | -
NAD+ synthase | ATP + nicotinate adenine dinucleotide + L-glutamine + H2O => H+ + L-glutamate + AMP + diphosphate + NAD+ | cytosol | - | BUA94_RS16295 | -

Subsystem: pyridine nucleotide cycling (plants)